Path2Models BMID000000140931: Aflatoxin biosynthesis
Organism: Elusimicrobium minutum (strain Pei191)
1 reaction and 2 genes.
The model assigns no subsystems; reactions are grouped by the KEGG pathway of their KEGG reaction, so a group may be only a fragment of its pathway. Arrows are two-way because the pipeline did not curate directions.

reaction | equation | compartment | EC | gene rule | PMID
Acetyl-CoA:carbon-dioxide ligase (ADP-forming) | H(+) + malonyl-CoA(5-) + ADP + phosphate <-> acetyl-CoA(4-) + ATP + bicarbonate | intracellular | 6.4.1.2 | Emin_0415 or Emin_1183 | -

Genes: Emin_0415, Emin_1183